# Xylene degradation - Dehalobacter sp. DCA
KEGG pathway ded00622
Organism: Dehalobacter sp. DCA (Prokaryotes > Bacteria > Clostridia > Dehalobacter)
Genes are placed on KEGG's reference pathway by orthology. The organism may not use every step.
Class: Metabolism > Xenobiotics biodegradation and metabolism

Reactions
  4-Hydroxy-2-oxopentanoate => Pyruvate + Acetaldehyde. Acetaldehyde + Pyruvate <=> 4-Hydroxy-2-oxopentanoate (R00750, EC 4.1.3.39). Catalysed by 4-hydroxy 2-oxovalerate aldolase: DHBDCA_p524.
  2-Hydroxy-5-methyl-cis,cis-muconate <=> 2-Oxo-5-methyl-cis-muconate (R05389, EC 5.3.2.6). Catalysed by 4-oxalocrotonate tautomerase: DHBDCA_p1013.
